A KEGG organism pathway
Organism: Helicobacter pylori SouthAfrica20 (Prokaryotes > Bacteria > Campylobacterota > Helicobacter)
Derived from the reference map by orthology, which does not show that the pathway is active here.

Reaction sequence 1:
1) GDP-mannose => GDP-4-dehydro-6-deoxy-D-mannose. GDP-mannose <=> GDP-4-dehydro-6-deoxy-D-mannose + H2O (R00888, EC 4.2.1.47). Catalysed by GDPmannose 4,6-dehydratase: gmd (HPSA20_0051).
2) GDP-4-dehydro-6-deoxy-D-mannose => GDP-L-fucose. GDP-L-fucose + NADP+ <=> GDP-4-dehydro-6-deoxy-D-mannose + NADPH + H+ (R05692, EC 1.1.1.271). Catalysed by GDP-L-fucose synthase: HPSA20_0052.

Reaction sequence 2 (genes listed for only part of it):
1) D-Mannose => D-Mannose 6-phosphate. Reaction R01326. No gene is listed for this step.
2) D-Mannose 6-phosphate <=> D-Mannose 1-phosphate (R01818, EC 5.4.2.8). Catalysed by phosphomannomutase / phosphoglucomutase: HPSA20_1378.
3) D-Mannose 1-phosphate => GDP-mannose. GTP + D-Mannose 1-phosphate <=> Diphosphate + GDP-mannose (R00885, EC 2.7.7.13). Catalysed by mannose-1-phosphate guanylyltransferase: HPSA20_0050.

Further reactions:
  D-Fructose 1,6-bisphosphate => D-Fructose 6-phosphate. D-Fructose 1,6-bisphosphate + H2O <=> D-Fructose 6-phosphate + Orthophosphate (R00762, EC 3.1.3.11). Catalysed by fructose-1,6-bisphosphatase I: HPSA20_1630.
  D-Fructose 1,6-bisphosphate <=> D-Glyceraldehyde 3-phosphate. D-Fructose 1,6-bisphosphate <=> Glycerone phosphate + D-Glyceraldehyde 3-phosphate (R01068, EC 4.1.2.13). Catalysed by fructose-bisphosphate aldolase, class II: fba (HPSA20_0197).
  D-Glyceraldehyde 3-phosphate <=> Glycerone phosphate (R01015, EC 5.3.1.1). Catalysed by triosephosphate isomerase (TIM): HPSA20_0214.
  D-Fructose 1-phosphate <=> Glycerone phosphate + D-Glyceraldehyde (R02568, EC 4.1.2.13). Catalysed by fructose-bisphosphate aldolase, class II: fba.
  L-Fuculose 1-phosphate => (S)-Lactaldehyde + Glycerone phosphate. L-Fuculose 1-phosphate <=> Glycerone phosphate + (S)-Lactaldehyde (R02262, EC 4.1.2.17). Catalysed by L-fuculose-phosphate aldolase: HPSA20_0130.
  D-Allose 6-phosphate <=> D-Allulose 6-phosphate (R09030, EC 5.3.1.6). Catalysed by ribose 5-phosphate isomerase B: rpiB (HPSA20_0588).

Compounds on the reference map, across all species:
D-Fructose 6-phosphate; D-Fructose; GDP-mannose; Glycerone phosphate; D-Glyceraldehyde 3-phosphate; D-Mannose; (S)-Lactate; L-Sorbose; alpha-D-Glucose; D-Mannose 6-phosphate; GDP-L-fucose; D-Fructose 1,6-bisphosphate; Mannitol; (S)-Lactaldehyde; Mannan; L-Rhamnose; D-Glyceraldehyde; D-Mannose 1-phosphate; D-Mannitol 1-phosphate; beta-D-Fructose 2,6-bisphosphate; D-Sorbitol; L-Rhamnulose; GDP-D-mannuronate; L-Fucose; D-Fructose 1-phosphate; Sorbitol 6-phosphate; L-Fuculose 1-phosphate; L-Rhamnulose 1-phosphate; GDP-4-dehydro-6-deoxy-D-mannose; Fructan; D-Allose; L-Fuconate; L-Fuculose; (Alginate)n; L-Rhamnonate; L-Rhamnofuranose; 1,4-beta-D-Mannan; Sorbose 1-phosphate; D-Allose 6-phosphate; GDP-6-deoxy-D-talose; L-Fucose 1-phosphate; L-Rhamnono-1,4-lactone; GDP-6-deoxy-D-mannose; beta-D-Fructose 2-phosphate; 2-Dehydro-3-deoxy-L-fuconate; 2-Dehydro-3-deoxy-L-rhamnonate; (beta-D-Mannuronate)n; Oligouronide with 4-deoxy-alpha-L-erythro-hex-4-enopyranuronosyl group; ADP-mannose; 2-(alpha-D-Mannosyl)-3-phosphoglycerate; 2-O-(alpha-D-Mannosyl)-D-glycerate; L-Fucono-1,5-lactone; D-Allulose 6-phosphate; 2,4-Diketo-3-deoxy-L-fuconate; beta-L-Fucopyranose

Name of this pathway: Fructose and mannose metabolism - Helicobacter pylori SouthAfrica20
KEGG pathway hpys00051
Class: Metabolism > Carbohydrate metabolism

Modules complete in this genome:
  GDP-L-Fuc biosynthesis, GDP-Man => GDP-L-Fuc (M01016)

Related pathways:
  Glycolysis / Gluconeogenesis; Galactose metabolism; Amino sugar and nucleotide sugar metabolism; Pyruvate metabolism
